One subsystem of Brevinema_sp_NWS_MAG_00002_testmultiplegenomes (TheMEMOLab/SalmonMicrobialGenomeAtlas_SMGA), a genome-scale metabolic model of an organism or community that the file does not name: 15 reactions.

- 2-Demethylmenaquinone 8 + S-Adenosyl-L-methionine => S-Adenosyl-L-homocysteine + H+ + Menaquinone 8 in the cytosol. S-adenosylmethione:2-demthylmenaquinone methyltransferase (menaquinone 8), no gene assigned.
- 4-hydroxybenzoate + all-trans-Octaprenyl diphosphate => 3-Octaprenyl-4-hydroxybenzoate + Diphosphate in the cytosol. Hydroxybenzoate octaprenyltransferase (EC 2.5.1.39), no gene assigned.
- 3-Octaprenyl-4-hydroxybenzoate + H+ => 2-Octaprenylphenol + CO2 in the cytosol. Octaprenyl-hydroxybenzoate decarboxylase (EC 4.1.1.98), no gene assigned.
- 2-Octaprenylphenol + 2 ATP + 3 H2O + NAD+ => 2-Octaprenyl-6-hydroxyphenol + 2 ADP + 3 H+ + NADH + 2 phosphate in the cytosol. 2-Octaprenylphenol hydroxylase (anaerobic), no gene assigned.
- 2-Octaprenyl-6-hydroxyphenol + S-Adenosyl-L-methionine => 2-Octaprenyl-6-methoxyphenol + S-Adenosyl-L-homocysteine + H+ in the cytosol. 2-octaprenyl-6-hydroxyphenol methylase (EC 2.1.1.222), no gene assigned.
- 2-Octaprenyl-6-methoxyphenol + 2 ATP + 3 H2O + NAD+ => 2-Octaprenyl-6-methoxy-1,4-benzoquinol + 2 ADP + 3 H+ + NADH + 2 phosphate in the cytosol. 2-octaprenyl-6-methoxyphenol hydroxylase (anaerobic), no gene assigned.
- 2-Octaprenyl-6-methoxy-1,4-benzoquinol + S-Adenosyl-L-methionine => 2-Octaprenyl-3-methyl-6-methoxy- 1,4-benzoquinol + S-Adenosyl-L-homocysteine + H+ in the cytosol. 2-Octaprenyl-6-methoxy-benzoquinol methylase (EC 2.1.1.201), no gene assigned.
- 2-Octaprenyl-3-methyl-6-methoxy- 1,4-benzoquinol + 2 ATP + 3 H2O + NAD+ => 2-Octaprenyl-3-methyl-5-hydroxy-6-methoxy-1,4-benzoquinol + 2 ADP + 3 H+ + NADH + 2 phosphate in the cytosol. 2-Octaprenyl-3-methyl-6-methoxy-1,4-benzoquinol hydroxylase (anaerobic), no gene assigned.
- 2-Octaprenyl-3-methyl-5-hydroxy-6-methoxy-1,4-benzoquinol + S-Adenosyl-L-methionine => S-Adenosyl-L-homocysteine + H+ + Ubiquinol-8 in the cytosol. 3-Dimethylubiquinonol 3-methyltransferase (EC 2.1.1.64), no gene assigned.
- chorismate <=> Isochorismate in the cytosol. isochorismate synthase (EC 5.4.4.2), no gene assigned.
- 2-Oxoglutarate + H+ + Isochorismate <=> 2-Succinyl-6-hydroxy-2,4-cyclohexadiene-1-carboxylate + CO2 + Pyruvate in the cytosol. 2 succinyl 6 hydroxy 2 4 cyclohexadiene 1 carboxylate synthase, no gene assigned.
- 2-Succinyl-6-hydroxy-2,4-cyclohexadiene-1-carboxylate => H2O + o-Succinylbenzoate in the cytosol. O-succinylbenzoate-CoA synthase (EC 4.2.1.113), no gene assigned.
- ATP + CoA + o-Succinylbenzoate => AMP + Diphosphate + O-Succinylbenzoyl-CoA in the cytosol. o-succinylbenzoate-CoA ligase (EC 6.2.1.26), no gene assigned.
- O-Succinylbenzoyl-CoA => CoA + 1,4-Dihydroxy-2-naphthoate in the cytosol. naphthoate synthase (EC 4.1.3.36), no gene assigned.
- 1,4-Dihydroxy-2-naphthoate + H+ + all-trans-Octaprenyl diphosphate => 2-Demethylmenaquinol 8 + CO2 + Diphosphate in the cytosol. 1,4-dihydroxy-2-naphthoate octaprenyltransferase (EC 2.5.1.74), no gene assigned.

Subsystem: Ubiquinone and other terpenoid-quinone biosynthesis